One subsystem of Oscillatoria-nigro-viridis (paromita98/RECONSTRUCTION-OF-GENOME-SCALE-METABOLIC-MODEL), a genome-scale metabolic model of an organism or community that the file does not name: 3 reactions.

1. GDP-mannose: D-fructose-6-phosphate 2-alpha-D-mannosyltransferase, EC 2.4.1.246
   2 H+ + D-fructose-6-phosphate + GDP-mannose ⇌ GDP + Mannosylfructose 6-phosphate  (cytosol)

2. beta-D-fructofuranosyl-alpha-D-mannopyranoside-6F-phosphatephosphohydrolase, EC 3.1.3.79
   H2O + Mannosylfructose 6-phosphate → Phosphate + 2 H+ + Mannosylfructose  (cytosol)

3. GDP-mannose: D-fructose-6-phosphate 2-alpha-D-mannosyltransferase, EC 2.4.1.246
   2 H+ + GDP-mannose + 6-O-phosphonato-beta-D-fructofuranose ⇌ GDP + Mannosylfructose 6-phosphate  (cytosol)

Subsystem: mannosylfructose biosynthesis